gondoate biosynthesis (anaerobic) in an organism or community that the file does not name
Subsystem of bin_055 (David-Lee86/min-com-choc), a genome-scale metabolic model of an organism or community that the file does not name. It holds 4 reactions and 10 genes.

1. RXN-16629
   an oleoyl-[acp] + a malonyl-[acp] + H+ → an (11Z)-3-oxo-icos-11-enoyl-[acp] + a soluble [acyl-carrier protein] + CO2  (cytosol)
   Genes: bin_055_contig24_147985_149259_+

2. RXN-16630
   an (11Z)-3-oxo-icos-11-enoyl-[acp] + NADPH + H+ → a (3R,11Z)-3-hydroxy-icos-11-enoyl-[acp] + NADP+  (cytosol)
   Genes: bin_055_contig24_147238_147966_+

3. 3-hydroxypalmitoyl-[acyl-carrier-protein] dehydratase (RXN-16631)
   a (3R,11Z)-3-hydroxy-icos-11-enoyl-[acp] → a (2E,11Z)-icosa-2,11-dienoyl-[acp] + H2O  (cytosol)
   Genes: (bin_055_contig29_106406_109147_+) or (bin_055_contig24_143027_143470_+) or (bin_055_contig24_149837_150268_+) or (bin_055_contig29_109153_112560_+) or (bin_055_contig40_169686_170528_-)

4. enoyl-[acyl-carrier-protein] reductase (NADH) (RXN-16632)
   a (2E,11Z)-icosa-2,11-dienoyl-[acp] + NADH + H+ → a gondoyl-[acp] + NAD+  (cytosol)
   Genes: (bin_055_contig29_106406_109147_+) or (bin_055_contig24_145305_146276_+) or (bin_055_contig17_50202_50384_+) or (bin_055_contig17_49445_50185_+) or (bin_055_contig29_109153_112560_+)